A KEGG organism pathway
Organism: Yersinia pestis Antiqua (biovar Antiqua) (Prokaryotes > Bacteria > Enterobacteria > Yersinia)
The steps and any description are KEGG's general ones. This genome's genes are matched to them by orthology.

Genes:
* YPA_1514: glyceraldehyde-3-phosphate dehydrogenase [K00134; EC 1.2.1.12]
* YPA_4023: putative type III secretion apparatus [K03221]
* YPA_CD0010: type III secretion protein [K03221]

The pathway described above: Pathogenic Escherichia coli infection - Yersinia pestis Antiqua (biovar Antiqua)
KEGG pathway ypa05130
Class: Human Diseases > Infectious disease: bacterial

Enteropathogenic E. coli (EPEC) and enterohemorrhagic E. coli (EHEC) are closely related pathogenic strains of Escherichia coli. The hallmark of EPEC/EHEC infections is induction of attaching and effacing (A/E) lesions that damage intestinal epithelial cells. The capacity to form A/E lesions is encoded mainly by the locus of enterocyte effacement (LEE) pathogenicity island. Tir, Map, EspF, EspG are known LEE-encoded effector proteins secreted via the type III secretion system, which is also LEE-encoded, into the host cell. EPEC and EHEC Tir's link the extracellular bacterium to the cell cytoskeleton. Map and EspF are involved in mitochondrion membrane permeabilization. EspG interacts with tubulins and stimulates microtubule destabilization. LEE-encoded adhesin or intimin (Eae) is exported via the general secretory pathway to the periplasm, where it is inserted into the outer membrane. In addition to Tir, two potential host cell-carried intimin receptors, beta1 integrin (ITGB1) and nucleolin (NCL), have so far been identified. The distinguishing feature of EHEC is the elaboration of Shiga-like toxin (Stx). Stx cleaves ribosomal RNA, thereby disrupting protein synthesis and killing the intoxicated epithelial or endothelial cells.
